SRR22360838_bin.1 (ParkinsonLab/Chicken_microbiome): hypotaurine degradation
Organism: an organism or community that the file does not name
25 reactions and 1 gene.

1. 2,5-dioxopentanoate:NADP+ 5-oxidoreductase, EC 1.2.1.3, 1.1.1.70
   H2O + NADP + 2,5-Dioxopentanoate <=> 2 H+ + NADPH + 2-Oxoglutarate  (cytosol)
   Genes: k141_2342_6984_8255
   KEGG R00264; MetaNetX MNXR106443

2. Acetaldehyde:NAD+ oxidoreductase, EC 1.2.1.3, 1.1.1.70
   H2O + NAD + Acetaldehyde => 2 H+ + Acetate + NADH  (cytosol)
   Genes: k141_2342_6984_8255
   KEGG R00710; MetaNetX MNXR95749

3. 3-aminopropanal:NAD+ oxidoreductase, EC 1.2.1.3, 1.1.1.70
   2 H+ + NADH + beta-Alanine <=> H2O + NAD + 3-Aminopropanal  (cytosol)
   Genes: k141_2342_6984_8255
   KEGG R00904; MetaNetX MNXR95748

4. D-Glyceraldehyde:NAD+ oxidoreductase, EC 1.2.1.3, 1.1.1.70
   H2O + NAD + D-Glyceraldehyde => 2 H+ + NADH + Glycerate  (cytosol)
   Genes: k141_2342_6984_8255
   KEGG R01752; MetaNetX MNXR100310

5. 4-Aminobutyraldehyde:NAD+ oxidoreductase, EC 1.2.1.3, 1.1.1.70
   H2O + NADP + 4-Aminobutanal => 2 H+ + NADPH + GABA  (cytosol)
   Genes: k141_2342_6984_8255
   KEGG R01986; MetaNetX MNXR94991

6. 4-aminobutanal:NAD+ 1-oxidoreductase, EC 1.2.1.3, 1.1.1.70
   H2O + NAD + 4-Aminobutanal => 2 H+ + NADH + GABA  (cytosol)
   Genes: k141_2342_6984_8255
   KEGG R02549; MetaNetX MNXR95191

7. Indole-3-acetaldehyde:NAD+ oxidoreductase, EC 1.2.1.3, 1.1.1.70
   H2O + NAD + Indoleacetaldehyde <=> 2 H+ + NADH + Indoleacetate  (cytosol)
   Genes: k141_2342_6984_8255
   KEGG R02678; MetaNetX MNXR95744

8. 2-Propyn-1-al:NAD+ oxidoreductase, EC 1.2.1.3, 1.1.1.70
   H2O + NAD + 2-Propyn-1-al <=> 2 H+ + NADH + Propynoate  (cytosol)
   Genes: k141_2342_6984_8255
   KEGG R02940; MetaNetX MNXR107839

9. D-Glucuronolactone:NAD+ oxidoreductase, EC 1.2.1.3, 1.1.1.70
   2 H2O + NAD + Glucurone => 3 H+ + NADH + D-Glucarate  (cytosol)
   Genes: k141_2342_6984_8255
   KEGG R02957; MetaNetX MNXR95753

10. 4-Trimethylammoniobutanal:NAD+ 1-oxidoreductase, EC 1.2.1.3, 1.1.1.70
   H2O + NAD + 4-Trimethylammoniobutanal <=> 2 H+ + NADH + gamma-butyrobetaine  (cytosol)
   Genes: k141_2342_6984_8255
   KEGG R03283; MetaNetX MNXR108074

11. 3,4-Dihydroxyphenylacetaldehyde:NAD+ oxidoreductase, EC 1.2.1.3, 1.1.1.70
   H2O + NAD + Protocatechuatealdehyde <=> 2 H+ + NADH + Homoprotocatechuate  (cytosol)
   Genes: k141_2342_6984_8255
   KEGG R03300; MetaNetX MNXR94831

12. (S)-Methylmalonate semialdehyde:NAD+ oxidoreductase, EC 1.2.1.3, 1.1.1.70
   H2O + NAD + 3-Oxo-2-methylpropanoate <=> 2 H+ + NADH + Methylmalonate  (cytosol)
   Genes: k141_2342_6984_8255

13. Imidazole acetaldehyde:NAD+ oxidoreductase, EC 1.2.1.3, 1.1.1.70
   H2O + NAD + Imidazole acetaldehyde <=> 2 H+ + NADH + 4-Imidazoleacetate  (cytosol)
   Genes: k141_2342_6984_8255
   KEGG R04065; MetaNetX MNXR95745

14. 3alpha,7alpha-Dihydroxy-5beta-cholestan-26-al:NAD+ oxidoreductase, EC 1.2.1.3, 1.1.1.70
   H2O + NAD + 3alpha,7alpha-Dihydroxy-5beta-cholestan-26-al <=> 2 H+ + NADH + 3alpha,7alpha-Dihydroxy-5beta-cholestanate  (cytosol)
   Genes: k141_2342_6984_8255
   KEGG R04506; MetaNetX MNXR108934

15. 3,4-Dihydroxymandelaldehyde:NAD+ oxidoreductase, EC 1.2.1.3, 1.1.1.70
   H2O + NAD + 3,4-Dihydroxymandelaldehyde <=> 2 H+ + NADH + Dihydroxymandelic acid  (cytosol)
   Genes: k141_2342_6984_8255
   KEGG R04882; MetaNetX MNXR109188

16. 3-Methoxy-4-hydroxyphenylglycolaldehyde:NAD+ oxidoreductase, EC 1.2.1.3, 1.1.1.70
   H2O + NAD + 3-Methoxy-4-hydroxyphenylglycolaldehyde <=> 2 H+ + NADH + Vanillylmandelic acid  (cytosol)
   Genes: k141_2342_6984_8255
   KEGG R04891; MetaNetX MNXR109196

17. 5-Hydroxyindoleacetaldehyde:NAD+ oxidoreductase, EC 1.2.1.3, 1.1.1.70
   H2O + NAD + 5-Hydroxyindoleacetaldehyde <=> 2 H+ + NADH + 5-Hydroxyindoleacetate  (cytosol)
   Genes: k141_2342_6984_8255
   KEGG R04903; MetaNetX MNXR109205

18. N4-Acetylaminobutanal:NAD+ oxidoreductase, EC 1.2.1.3, 1.1.1.70
   H2O + NAD + N4-Acetylaminobutanal <=> 2 H+ + NADH + 4-Acetamidobutanoate  (cytosol)
   Genes: k141_2342_6984_8255
   KEGG R05050; MetaNetX MNXR101805

19. Chloroacetaldehyde:NAD+ oxidoreductase, EC 1.2.1.3, 1.1.1.70
   H2O + NAD + 2-Chloroethanal <=> 2 H+ + NADH + Chloroacetic acid  (cytosol)
   Genes: k141_2342_6984_8255
   KEGG R05286; MetaNetX MNXR109457

20. Aldehyde:NAD+ oxidoreductase, EC 1.2.1.3, 1.1.1.70
   H2O + NAD + Perillaldehyde <=> 2 H+ + NADH + Perillic acid  (cytosol)
   Genes: k141_2342_6984_8255
   KEGG R06366; MetaNetX MNXR110183

21. 1-octanal dehydrogenase (NAD+), EC 1.2.1.3, 1.1.1.70
   H2O + NAD + octanal <=> 2 H+ + NADH + octanoate  (cytosol)
   Genes: k141_2342_6984_8255
   MetaNetX MNXR95760

22. fatty aldehyde dehydrogenase, EC 1.2.1.3, 1.1.1.70
   H2O + NAD + 1-Octanal <=> 2 H+ + NADH + octanoate  (cytosol)
   Genes: k141_2342_6984_8255

23. aldehyde dehydrogenase, putative / antiquitin, putative, EC 1.2.1.3, 1.1.1.70
   H2O + NADP + Acetaldehyde => 2 H+ + NADPH + Acetate  (cytosol)
   Genes: k141_2342_6984_8255

24. 3-Butyn-1-al:NAD+ oxidoreductase, EC 1.2.1.3, 1.1.1.70
   H2O + NAD + 3-Butyn-1-al <=> 2 H+ + NADH + 3-Butynoate  (cytosol)
   Genes: k141_2342_6984_8255

25. ALDEHYDE DEHYDROGENASE, EC 1.2.1.3, 1.1.1.70
   H2O + NAD + 2-Oxopropanal => 2 H+ + Pyruvate + NADH  (cytosol)
   Genes: k141_2342_6984_8255